Pathway: Fatty acid metabolism - Pseudomonas aeruginosa YL84
KEGG pathway paeg01212
Organism: Pseudomonas aeruginosa YL84 (Prokaryotes > Bacteria > other Gammaproteobacteria > Pseudomonas)
Projected from a reference pathway through KEGG orthologs, so not all of it need apply to this organism.
Class: Pathway map

## Fatty acid biosynthesis, elongation (module M00083, complete in this genome)
1. Acetyl-[acyl-carrier protein] + Malonyl-[acyl-carrier protein] => Acetoacetyl-[acp]. Acetyl-[acyl-carrier protein] + Malonyl-[acyl-carrier protein] <=> Acetoacetyl-[acp] + CO2 + Acyl-carrier protein (R04355, EC 2.3.1.179, 2.3.1.41). Catalysed by 3-oxoacyl-[acyl-carrier-protein] synthase I: AI22_03390, AI22_16010; 3-oxoacyl-[acyl-carrier-protein] synthase II: AI22_15540, AI22_23300.
2. Acetoacetyl-[acp] => (3R)-3-Hydroxybutanoyl-[acyl-carrier protein]. (3R)-3-Hydroxybutanoyl-[acyl-carrier protein] + NADP+ <=> Acetoacetyl-[acp] + NADPH + H+ (R04533, EC 1.1.1.100). Catalysed by 3-oxoacyl-[acyl-carrier protein] reductase: AI22_02975, AI22_04170, AI22_07985, fabG (AI22_10210), AI22_14905, fabG (AI22_23310), AI22_29230.
3. (3R)-3-Hydroxybutanoyl-[acyl-carrier protein] => But-2-enoyl-[acyl-carrier protein]. (3R)-3-Hydroxybutanoyl-[acyl-carrier protein] <=> But-2-enoyl-[acyl-carrier protein] + H2O (R04428, EC 4.2.1.59). Catalysed by 3-hydroxyacyl-[acyl-carrier protein] dehydratase / trans-2-decenoyl-[acyl-carrier protein] isomerase: AI22_16015; 3-hydroxyacyl-[acyl-carrier-protein] dehydratase: AI22_26720.
4. But-2-enoyl-[acyl-carrier protein] => Butyryl-[acp]. Butyryl-[acp] + NAD+ <=> But-2-enoyl-[acyl-carrier protein] + NADH + H+ (R04429, EC 1.3.1.9). Catalysed by enoyl-[acyl-carrier protein] reductase I: AI22_17060; enoyl-[acyl-carrier protein] reductase / trans-2-enoyl-CoA reductase (NAD+): AI22_23225. Alternatively: Butyryl-[acp] + NADP+ <=> But-2-enoyl-[acyl-carrier protein] + NADPH + H+ (R04430, EC 1.3.1.10). Catalysed by enoyl-[acyl-carrier protein] reductase I: AI22_17060.
5. Butyryl-[acp] + Malonyl-[acyl-carrier protein] => 3-Oxohexanoyl-[acp]. Butyryl-[acp] + Malonyl-[acyl-carrier protein] <=> 3-Oxohexanoyl-[acp] + CO2 + Acyl-carrier protein (R04952, EC 2.3.1.179, 2.3.1.41). Catalysed by 3-oxoacyl-[acyl-carrier-protein] synthase I: AI22_03390, AI22_16010; 3-oxoacyl-[acyl-carrier-protein] synthase II: AI22_15540, AI22_23300.
6. 3-Oxohexanoyl-[acp] => (3R)-3-Hydroxyhexanoyl-[acyl-carrier protein]. (3R)-3-Hydroxyhexanoyl-[acyl-carrier protein] + NADP+ <=> 3-Oxohexanoyl-[acp] + NADPH + H+ (R04953, EC 1.1.1.100). Catalysed by 3-oxoacyl-[acyl-carrier protein] reductase: AI22_02975, AI22_04170, AI22_07985, fabG, AI22_14905, AI22_29230.
7. (3R)-3-Hydroxyhexanoyl-[acyl-carrier protein] => trans-Hex-2-enoyl-[acp]. (3R)-3-Hydroxyhexanoyl-[acyl-carrier protein] <=> trans-Hex-2-enoyl-[acp] + H2O (R04954, EC 4.2.1.59). Catalysed by 3-hydroxyacyl-[acyl-carrier protein] dehydratase / trans-2-decenoyl-[acyl-carrier protein] isomerase: AI22_16015; 3-hydroxyacyl-[acyl-carrier-protein] dehydratase: AI22_26720.
8. trans-Hex-2-enoyl-[acp] => Hexanoyl-[acp]. Hexanoyl-[acp] + NAD+ <=> trans-Hex-2-enoyl-[acp] + NADH + H+ (R04955, EC 1.3.1.9). Catalysed by enoyl-[acyl-carrier protein] reductase I: AI22_17060; enoyl-[acyl-carrier protein] reductase / trans-2-enoyl-CoA reductase (NAD+): AI22_23225. Alternatively: Hexanoyl-[acp] + NADP+ <=> trans-Hex-2-enoyl-[acp] + NADPH + H+ (R04956, EC 1.3.1.10). Catalysed by enoyl-[acyl-carrier protein] reductase I: AI22_17060.
9. Hexanoyl-[acp] + Malonyl-[acyl-carrier protein] => 3-Oxooctanoyl-[acp]. Hexanoyl-[acp] + Malonyl-[acyl-carrier protein] <=> 3-Oxooctanoyl-[acp] + CO2 + Acyl-carrier protein (R04957, EC 2.3.1.179, 2.3.1.41). Catalysed by 3-oxoacyl-[acyl-carrier-protein] synthase I: AI22_03390, AI22_16010; 3-oxoacyl-[acyl-carrier-protein] synthase II: AI22_15540, AI22_23300.
10. 3-Oxooctanoyl-[acp] => (3R)-3-Hydroxyoctanoyl-[acyl-carrier protein]. (3R)-3-Hydroxyoctanoyl-[acyl-carrier protein] + NADP+ <=> 3-Oxooctanoyl-[acp] + NADPH + H+ (R04536, EC 1.1.1.100). Catalysed by 3-oxoacyl-[acyl-carrier protein] reductase: AI22_02975, AI22_04170, AI22_07985, fabG, AI22_14905, AI22_29230.
11. (3R)-3-Hydroxyoctanoyl-[acyl-carrier protein] => trans-Oct-2-enoyl-[acp]. (3R)-3-Hydroxyoctanoyl-[acyl-carrier protein] <=> trans-Oct-2-enoyl-[acp] + H2O (R04537, EC 4.2.1.59). Catalysed by 3-hydroxyacyl-[acyl-carrier protein] dehydratase / trans-2-decenoyl-[acyl-carrier protein] isomerase: AI22_16015; 3-hydroxyacyl-[acyl-carrier-protein] dehydratase: AI22_26720.
12. trans-Oct-2-enoyl-[acp] => Octanoyl-[acp]. Octanoyl-[acp] + NAD+ <=> trans-Oct-2-enoyl-[acp] + NADH + H+ (R04958, EC 1.3.1.9). Catalysed by enoyl-[acyl-carrier protein] reductase I: AI22_17060; enoyl-[acyl-carrier protein] reductase / trans-2-enoyl-CoA reductase (NAD+): AI22_23225. Alternatively: Octanoyl-[acp] + NADP+ <=> trans-Oct-2-enoyl-[acp] + NADPH + H+ (R04959, EC 1.3.1.10). Catalysed by enoyl-[acyl-carrier protein] reductase I: AI22_17060.
13. Octanoyl-[acp] + Malonyl-[acyl-carrier protein] => 3-Oxodecanoyl-[acp]. Octanoyl-[acp] + Malonyl-[acyl-carrier protein] <=> 3-Oxodecanoyl-[acp] + CO2 + Acyl-carrier protein (R04960, EC 2.3.1.179, 2.3.1.41). Catalysed by 3-oxoacyl-[acyl-carrier-protein] synthase I: AI22_03390, AI22_16010; 3-oxoacyl-[acyl-carrier-protein] synthase II: AI22_15540, AI22_23300.
14. 3-Oxodecanoyl-[acp] => (3R)-3-Hydroxydecanoyl-[acyl-carrier protein]. (3R)-3-Hydroxydecanoyl-[acyl-carrier protein] + NADP+ <=> 3-Oxodecanoyl-[acp] + NADPH (R04534, EC 1.1.1.100). Catalysed by 3-oxoacyl-[acyl-carrier protein] reductase: AI22_02975, AI22_04170, AI22_07985, fabG, AI22_14905, AI22_29230.
15. (3R)-3-Hydroxydecanoyl-[acyl-carrier protein] => trans-Dec-2-enoyl-[acp]. (3R)-3-Hydroxydecanoyl-[acyl-carrier protein] <=> trans-Dec-2-enoyl-[acp] + H2O (R04535, EC 4.2.1.59). Catalysed by 3-hydroxyacyl-[acyl-carrier protein] dehydratase / trans-2-decenoyl-[acyl-carrier protein] isomerase: AI22_16015; 3-hydroxyacyl-[acyl-carrier-protein] dehydratase: AI22_26720.
16. trans-Dec-2-enoyl-[acp] => Decanoyl-[acp]. Decanoyl-[acp] + NAD+ <=> trans-Dec-2-enoyl-[acp] + NADH + H+ (R04961, EC 1.3.1.9). Catalysed by enoyl-[acyl-carrier protein] reductase I: AI22_17060; enoyl-[acyl-carrier protein] reductase / trans-2-enoyl-CoA reductase (NAD+): AI22_23225. Alternatively: Decanoyl-[acp] + NADP+ <=> trans-Dec-2-enoyl-[acp] + NADPH + H+ (R04962, EC 1.3.1.10). Catalysed by enoyl-[acyl-carrier protein] reductase I: AI22_17060.
17. Decanoyl-[acp] + Malonyl-[acyl-carrier protein] => 3-Oxododecanoyl-[acp]. Decanoyl-[acp] + Malonyl-[acyl-carrier protein] <=> 3-Oxododecanoyl-[acp] + CO2 + Acyl-carrier protein (R04963, EC 2.3.1.179, 2.3.1.41). Catalysed by 3-oxoacyl-[acyl-carrier-protein] synthase I: AI22_03390, AI22_16010; 3-oxoacyl-[acyl-carrier-protein] synthase II: AI22_15540, AI22_23300.
18. 3-Oxododecanoyl-[acp] => (3R)-3-Hydroxydodecanoyl-[acyl-carrier protein]. (3R)-3-Hydroxydodecanoyl-[acyl-carrier protein] + NADP+ <=> 3-Oxododecanoyl-[acp] + NADPH + H+ (R04964, EC 1.1.1.100). Catalysed by 3-oxoacyl-[acyl-carrier protein] reductase: AI22_02975, AI22_04170, AI22_07985, fabG, AI22_14905, AI22_29230.
19. (3R)-3-Hydroxydodecanoyl-[acyl-carrier protein] => trans-Dodec-2-enoyl-[acp]. (3R)-3-Hydroxydodecanoyl-[acyl-carrier protein] <=> trans-Dodec-2-enoyl-[acp] + H2O (R04965, EC 4.2.1.59). Catalysed by 3-hydroxyacyl-[acyl-carrier protein] dehydratase / trans-2-decenoyl-[acyl-carrier protein] isomerase: AI22_16015; 3-hydroxyacyl-[acyl-carrier-protein] dehydratase: AI22_26720.
20. trans-Dodec-2-enoyl-[acp] => Dodecanoyl-[acyl-carrier protein]. Dodecanoyl-[acyl-carrier protein] + NAD+ <=> trans-Dodec-2-enoyl-[acp] + NADH + H+ (R04724, EC 1.3.1.9). Catalysed by enoyl-[acyl-carrier protein] reductase I: AI22_17060; enoyl-[acyl-carrier protein] reductase / trans-2-enoyl-CoA reductase (NAD+): AI22_23225. Alternatively: Dodecanoyl-[acyl-carrier protein] + NADP+ <=> trans-Dodec-2-enoyl-[acp] + NADPH + H+ (R04725, EC 1.3.1.10). Catalysed by enoyl-[acyl-carrier protein] reductase I: AI22_17060.
21. Dodecanoyl-[acyl-carrier protein] + Malonyl-[acyl-carrier protein] => 3-Oxotetradecanoyl-[acp]. Dodecanoyl-[acyl-carrier protein] + Malonyl-[acyl-carrier protein] <=> 3-Oxotetradecanoyl-[acp] + CO2 + Acyl-carrier protein (R04726, EC 2.3.1.179, 2.3.1.41). Catalysed by 3-oxoacyl-[acyl-carrier-protein] synthase I: AI22_03390, AI22_16010; 3-oxoacyl-[acyl-carrier-protein] synthase II: AI22_15540, AI22_23300.
22. 3-Oxotetradecanoyl-[acp] => (3R)-3-Hydroxytetradecanoyl-[acyl-carrier protein]. (3R)-3-Hydroxytetradecanoyl-[acyl-carrier protein] + NADP+ <=> 3-Oxotetradecanoyl-[acp] + NADPH + H+ (R04566, EC 1.1.1.100). Catalysed by 3-oxoacyl-[acyl-carrier protein] reductase: AI22_02975, AI22_04170, AI22_07985, fabG, AI22_14905, AI22_29230.
23. (3R)-3-Hydroxytetradecanoyl-[acyl-carrier protein] => trans-Tetradec-2-enoyl-[acp]. (3R)-3-Hydroxytetradecanoyl-[acyl-carrier protein] <=> trans-Tetradec-2-enoyl-[acp] + H2O (R04568, EC 4.2.1.59). Catalysed by 3-hydroxyacyl-[acyl-carrier protein] dehydratase / trans-2-decenoyl-[acyl-carrier protein] isomerase: AI22_16015; 3-hydroxyacyl-[acyl-carrier-protein] dehydratase: AI22_26720.
24. trans-Tetradec-2-enoyl-[acp] => Tetradecanoyl-[acp]. Tetradecanoyl-[acp] + NAD+ <=> trans-Tetradec-2-enoyl-[acp] + NADH + H+ (R04966, EC 1.3.1.9). Catalysed by enoyl-[acyl-carrier protein] reductase I: AI22_17060; enoyl-[acyl-carrier protein] reductase / trans-2-enoyl-CoA reductase (NAD+): AI22_23225. Alternatively: Tetradecanoyl-[acp] + NADP+ <=> trans-Tetradec-2-enoyl-[acp] + NADPH + H+ (R04967, EC 1.3.1.10). Catalysed by enoyl-[acyl-carrier protein] reductase I: AI22_17060.
25. Tetradecanoyl-[acp] + Malonyl-[acyl-carrier protein] => 3-Oxohexadecanoyl-[acp]. Tetradecanoyl-[acp] + Malonyl-[acyl-carrier protein] <=> 3-Oxohexadecanoyl-[acp] + CO2 + Acyl-carrier protein (R04968, EC 2.3.1.179, 2.3.1.41). Catalysed by 3-oxoacyl-[acyl-carrier-protein] synthase I: AI22_03390, AI22_16010; 3-oxoacyl-[acyl-carrier-protein] synthase II: AI22_15540, AI22_23300.
26. 3-Oxohexadecanoyl-[acp] => (3R)-3-Hydroxypalmitoyl-[acyl-carrier protein]. (3R)-3-Hydroxypalmitoyl-[acyl-carrier protein] + NADP+ <=> 3-Oxohexadecanoyl-[acp] + NADPH + H+ (R04543, EC 1.1.1.100). Catalysed by 3-oxoacyl-[acyl-carrier protein] reductase: AI22_02975, AI22_04170, AI22_07985, fabG, AI22_14905, AI22_29230.
27. (3R)-3-Hydroxypalmitoyl-[acyl-carrier protein] => trans-Hexadec-2-enoyl-[acp]. (3R)-3-Hydroxypalmitoyl-[acyl-carrier protein] <=> trans-Hexadec-2-enoyl-[acp] + H2O (R04544, EC 4.2.1.59). Catalysed by 3-hydroxyacyl-[acyl-carrier protein] dehydratase / trans-2-decenoyl-[acyl-carrier protein] isomerase: AI22_16015; 3-hydroxyacyl-[acyl-carrier-protein] dehydratase: AI22_26720.
28. trans-Hexadec-2-enoyl-[acp] => Hexadecanoyl-[acp]. Hexadecanoyl-[acp] + NAD+ <=> trans-Hexadec-2-enoyl-[acp] + NADH + H+ (R04969, EC 1.3.1.9). Catalysed by enoyl-[acyl-carrier protein] reductase I: AI22_17060; enoyl-[acyl-carrier protein] reductase / trans-2-enoyl-CoA reductase (NAD+): AI22_23225. Alternatively: Hexadecanoyl-[acp] + NADP+ <=> trans-Hexadec-2-enoyl-[acp] + NADPH + H+ (R04970, EC 1.3.1.10). Catalysed by enoyl-[acyl-carrier protein] reductase I: AI22_17060.

## beta-Oxidation (module M00087, complete in this genome)
1. Palmitoyl-CoA => trans-Hexadec-2-enoyl-CoA. Palmitoyl-CoA + FAD <=> trans-Hexadec-2-enoyl-CoA + FADH2 (R01279, EC 1.3.8.7, 1.3.8.8, 1.3.99.-). Catalysed by acyl-CoA dehydrogenase: AI22_06910, AI22_06990, AI22_11895, AI22_15635, AI22_19175, AI22_21035; long-chain-acyl-CoA dehydrogenase: AI22_09975, AI22_13995; acyl-CoA dehydrogenase: AI22_22475.
2. trans-Hexadec-2-enoyl-CoA <=> (S)-3-Hydroxyhexadecanoyl-CoA. (S)-3-Hydroxyhexadecanoyl-CoA <=> trans-Hexadec-2-enoyl-CoA + H2O (R04738, EC 4.2.1.17). Catalysed by enoyl-CoA hydratase: AI22_16110, AI22_26450; 3-hydroxyacyl-CoA dehydrogenase / enoyl-CoA hydratase / 3-hydroxybutyryl-CoA epimerase: AI22_16670; 3-hydroxyacyl-CoA dehydrogenase / enoyl-CoA hydratase / 3-hydroxybutyryl-CoA epimerase / enoyl-CoA isomerase: fadB (AI22_23550).
3. (S)-3-Hydroxyhexadecanoyl-CoA <=> 3-Oxopalmitoyl-CoA. (S)-3-Hydroxyhexadecanoyl-CoA + NAD+ <=> 3-Oxopalmitoyl-CoA + NADH + H+ (R04737, EC 1.1.1.35). Catalysed by 3-hydroxyacyl-CoA dehydrogenase / enoyl-CoA hydratase / 3-hydroxybutyryl-CoA epimerase: AI22_16670; 3-hydroxyacyl-CoA dehydrogenase / enoyl-CoA hydratase / 3-hydroxybutyryl-CoA epimerase / enoyl-CoA isomerase: fadB.
4. 3-Oxopalmitoyl-CoA <=> Tetradecanoyl-CoA + Acetyl-CoA. Tetradecanoyl-CoA + Acetyl-CoA <=> CoA + 3-Oxopalmitoyl-CoA (R03991, EC 2.3.1.16). Catalysed by acetyl-CoA acyltransferase: AI22_23170, fadA (AI22_23545), AI22_25855.
5. Tetradecanoyl-CoA => trans-Tetradec-2-enoyl-CoA. Tetradecanoyl-CoA + FAD <=> trans-Tetradec-2-enoyl-CoA + FADH2 (R03990, EC 1.3.8.7, 1.3.8.8, 1.3.99.-). Catalysed by acyl-CoA dehydrogenase: AI22_06910, AI22_06990, AI22_11895, AI22_15635, AI22_19175, AI22_21035; long-chain-acyl-CoA dehydrogenase: AI22_09975, AI22_13995; acyl-CoA dehydrogenase: AI22_22475.
6. trans-Tetradec-2-enoyl-CoA <=> (S)-3-Hydroxytetradecanoyl-CoA. (S)-3-Hydroxytetradecanoyl-CoA <=> trans-Tetradec-2-enoyl-CoA + H2O (R04740, EC 4.2.1.17). Catalysed by enoyl-CoA hydratase: AI22_16110, AI22_26450; 3-hydroxyacyl-CoA dehydrogenase / enoyl-CoA hydratase / 3-hydroxybutyryl-CoA epimerase: AI22_16670; 3-hydroxyacyl-CoA dehydrogenase / enoyl-CoA hydratase / 3-hydroxybutyryl-CoA epimerase / enoyl-CoA isomerase: fadB.
7. (S)-3-Hydroxytetradecanoyl-CoA <=> 3-Oxotetradecanoyl-CoA. (S)-3-Hydroxytetradecanoyl-CoA + NAD+ <=> 3-Oxotetradecanoyl-CoA + NADH (R04739, EC 1.1.1.35). Catalysed by 3-hydroxyacyl-CoA dehydrogenase / enoyl-CoA hydratase / 3-hydroxybutyryl-CoA epimerase: AI22_16670; 3-hydroxyacyl-CoA dehydrogenase / enoyl-CoA hydratase / 3-hydroxybutyryl-CoA epimerase / enoyl-CoA isomerase: fadB.
8. 3-Oxotetradecanoyl-CoA <=> Lauroyl-CoA + Acetyl-CoA. Lauroyl-CoA + Acetyl-CoA <=> CoA + 3-Oxotetradecanoyl-CoA (R03858, EC 2.3.1.16). Catalysed by acetyl-CoA acyltransferase: AI22_23170, fadA, AI22_25855.
9. Lauroyl-CoA => 2-trans-Dodecenoyl-CoA. Lauroyl-CoA + FAD <=> 2-trans-Dodecenoyl-CoA + FADH2 (R03857, EC 1.3.8.7, 1.3.8.8, 1.3.99.-). Catalysed by acyl-CoA dehydrogenase: AI22_06910, AI22_06990, AI22_11895, AI22_15635, AI22_19175, AI22_21035; long-chain-acyl-CoA dehydrogenase: AI22_09975, AI22_13995; acyl-CoA dehydrogenase: AI22_22475.
10. 2-trans-Dodecenoyl-CoA <=> (S)-3-Hydroxydodecanoyl-CoA. (S)-3-Hydroxydodecanoyl-CoA <=> 2-trans-Dodecenoyl-CoA + H2O (R04170, EC 4.2.1.17). Catalysed by enoyl-CoA hydratase: AI22_16110, AI22_26450; 3-hydroxyacyl-CoA dehydrogenase / enoyl-CoA hydratase / 3-hydroxybutyryl-CoA epimerase: AI22_16670; 3-hydroxyacyl-CoA dehydrogenase / enoyl-CoA hydratase / 3-hydroxybutyryl-CoA epimerase / enoyl-CoA isomerase: fadB.
11. (S)-3-Hydroxydodecanoyl-CoA <=> 3-Oxododecanoyl-CoA. (S)-3-Hydroxydodecanoyl-CoA + NAD+ <=> 3-Oxododecanoyl-CoA + NADH + H+ (R04741, EC 1.1.1.35). Catalysed by 3-hydroxyacyl-CoA dehydrogenase / enoyl-CoA hydratase / 3-hydroxybutyryl-CoA epimerase: AI22_16670; 3-hydroxyacyl-CoA dehydrogenase / enoyl-CoA hydratase / 3-hydroxybutyryl-CoA epimerase / enoyl-CoA isomerase: fadB.
12. 3-Oxododecanoyl-CoA <=> Decanoyl-CoA + Acetyl-CoA. Decanoyl-CoA + Acetyl-CoA <=> CoA + 3-Oxododecanoyl-CoA (R04742, EC 2.3.1.16). Catalysed by acetyl-CoA acyltransferase: AI22_23170, fadA, AI22_25855.
13. Decanoyl-CoA => trans-Dec-2-enoyl-CoA. Decanoyl-CoA + FAD <=> trans-Dec-2-enoyl-CoA + FADH2 (R04754, EC 1.3.8.7, 1.3.8.8, 1.3.99.-). Catalysed by acyl-CoA dehydrogenase: AI22_06910, AI22_06990, AI22_11895, AI22_15635, AI22_19175, AI22_21035; long-chain-acyl-CoA dehydrogenase: AI22_09975, AI22_13995; acyl-CoA dehydrogenase: AI22_22475.
14. trans-Dec-2-enoyl-CoA <=> (S)-Hydroxydecanoyl-CoA. (S)-Hydroxydecanoyl-CoA <=> trans-Dec-2-enoyl-CoA + H2O (R04744, EC 4.2.1.17). Catalysed by enoyl-CoA hydratase: AI22_16110, AI22_26450; 3-hydroxyacyl-CoA dehydrogenase / enoyl-CoA hydratase / 3-hydroxybutyryl-CoA epimerase: AI22_16670; 3-hydroxyacyl-CoA dehydrogenase / enoyl-CoA hydratase / 3-hydroxybutyryl-CoA epimerase / enoyl-CoA isomerase: fadB.
15. (S)-Hydroxydecanoyl-CoA <=> 3-Oxodecanoyl-CoA. Reaction R04743. No gene is listed for this step.
16. 3-Oxodecanoyl-CoA <=> Octanoyl-CoA + Acetyl-CoA. Octanoyl-CoA + Acetyl-CoA <=> CoA + 3-Oxodecanoyl-CoA (R03778, EC 2.3.1.16). Catalysed by acetyl-CoA acyltransferase: AI22_23170, fadA, AI22_25855.
17. Octanoyl-CoA => trans-Oct-2-enoyl-CoA. Octanoyl-CoA + FAD <=> trans-Oct-2-enoyl-CoA + FADH2 (R03777, EC 1.3.8.7, 1.3.8.8, 1.3.99.-). Catalysed by acyl-CoA dehydrogenase: AI22_06910, AI22_06990, AI22_11895, AI22_15635, AI22_19175, AI22_21035; long-chain-acyl-CoA dehydrogenase: AI22_09975, AI22_13995; acyl-CoA dehydrogenase: AI22_22475.
18. trans-Oct-2-enoyl-CoA <=> (S)-3-Hydroxyoctanoyl-CoA. (S)-3-Hydroxyoctanoyl-CoA <=> trans-Oct-2-enoyl-CoA + H2O (R04746, EC 4.2.1.17). Catalysed by enoyl-CoA hydratase: AI22_16110, AI22_26450; 3-hydroxyacyl-CoA dehydrogenase / enoyl-CoA hydratase / 3-hydroxybutyryl-CoA epimerase: AI22_16670; 3-hydroxyacyl-CoA dehydrogenase / enoyl-CoA hydratase / 3-hydroxybutyryl-CoA epimerase / enoyl-CoA isomerase: fadB.
19. (S)-3-Hydroxyoctanoyl-CoA <=> 3-Oxooctanoyl-CoA. (S)-3-Hydroxyoctanoyl-CoA + NAD+ <=> 3-Oxooctanoyl-CoA + NADH + H+ (R04745, EC 1.1.1.35). Catalysed by 3-hydroxyacyl-CoA dehydrogenase / enoyl-CoA hydratase / 3-hydroxybutyryl-CoA epimerase: AI22_16670; 3-hydroxyacyl-CoA dehydrogenase / enoyl-CoA hydratase / 3-hydroxybutyryl-CoA epimerase / enoyl-CoA isomerase: fadB.
20. 3-Oxooctanoyl-CoA <=> Hexanoyl-CoA + Acetyl-CoA. Hexanoyl-CoA + Acetyl-CoA <=> CoA + 3-Oxooctanoyl-CoA (R04747, EC 2.3.1.16). Catalysed by acetyl-CoA acyltransferase: AI22_23170, fadA, AI22_25855.
21. Hexanoyl-CoA => trans-Hex-2-enoyl-CoA. Hexanoyl-CoA + FAD <=> trans-Hex-2-enoyl-CoA + FADH2 (R04751, EC 1.3.8.1, 1.3.8.7, 1.3.8.8, 1.3.99.-). Catalysed by butyryl-CoA dehydrogenase: AI22_21045; acyl-CoA dehydrogenase: AI22_06910, AI22_06990, AI22_11895, AI22_15635, AI22_19175, AI22_21035; long-chain-acyl-CoA dehydrogenase: AI22_09975, AI22_13995; acyl-CoA dehydrogenase: AI22_22475.
22. trans-Hex-2-enoyl-CoA <=> (S)-Hydroxyhexanoyl-CoA. (S)-Hydroxyhexanoyl-CoA <=> trans-Hex-2-enoyl-CoA + H2O (R04749, EC 4.2.1.17). Catalysed by enoyl-CoA hydratase: AI22_16110, AI22_26450; 3-hydroxyacyl-CoA dehydrogenase / enoyl-CoA hydratase / 3-hydroxybutyryl-CoA epimerase: AI22_16670; 3-hydroxyacyl-CoA dehydrogenase / enoyl-CoA hydratase / 3-hydroxybutyryl-CoA epimerase / enoyl-CoA isomerase: fadB.
23. (S)-Hydroxyhexanoyl-CoA <=> 3-Oxohexanoyl-CoA. (S)-Hydroxyhexanoyl-CoA + NAD+ <=> 3-Oxohexanoyl-CoA + NADH + H+ (R04748, EC 1.1.1.35). Catalysed by 3-hydroxyacyl-CoA dehydrogenase / enoyl-CoA hydratase / 3-hydroxybutyryl-CoA epimerase: AI22_16670; 3-hydroxyacyl-CoA dehydrogenase / enoyl-CoA hydratase / 3-hydroxybutyryl-CoA epimerase / enoyl-CoA isomerase: fadB.
24. 3-Oxohexanoyl-CoA <=> Butanoyl-CoA + Acetyl-CoA. Acetyl-CoA + Butanoyl-CoA <=> CoA + 3-Oxohexanoyl-CoA (R01177, EC 2.3.1.16, 2.3.1.9). Catalysed by acetyl-CoA C-acetyltransferase: AI22_07990, AI22_16665, AI22_18085, AI22_21050, AI22_28410; acetyl-CoA acyltransferase: AI22_23170, fadA, AI22_25855.
25. Butanoyl-CoA <=> Crotonoyl-CoA. Butanoyl-CoA + FAD <=> FADH2 + Crotonoyl-CoA (R01175, EC 1.3.8.1, 1.3.8.7, 1.3.99.-). Catalysed by butyryl-CoA dehydrogenase: AI22_21045; acyl-CoA dehydrogenase: AI22_06910, AI22_06990, AI22_11895, AI22_15635, AI22_19175, AI22_21035; acyl-CoA dehydrogenase: AI22_22475.
26. Crotonoyl-CoA <=> (S)-3-Hydroxybutanoyl-CoA. (S)-3-Hydroxybutanoyl-CoA <=> Crotonoyl-CoA + H2O (R03026, EC 4.2.1.17). Catalysed by enoyl-CoA hydratase: AI22_16110, AI22_26450; 3-hydroxyacyl-CoA dehydrogenase / enoyl-CoA hydratase / 3-hydroxybutyryl-CoA epimerase: AI22_16670; 3-hydroxyacyl-CoA dehydrogenase / enoyl-CoA hydratase / 3-hydroxybutyryl-CoA epimerase / enoyl-CoA isomerase: fadB.
27. (S)-3-Hydroxybutanoyl-CoA <=> Acetoacetyl-CoA. (S)-3-Hydroxybutanoyl-CoA + NAD+ <=> Acetoacetyl-CoA + NADH + H+ (R01975, EC 1.1.1.35). Catalysed by 3-hydroxyacyl-CoA dehydrogenase / enoyl-CoA hydratase / 3-hydroxybutyryl-CoA epimerase: AI22_16670; 3-hydroxyacyl-CoA dehydrogenase / enoyl-CoA hydratase / 3-hydroxybutyryl-CoA epimerase / enoyl-CoA isomerase: fadB.
28. Acetoacetyl-CoA <=> Acetyl-CoA. 2 Acetyl-CoA <=> CoA + Acetoacetyl-CoA (R00238, EC 2.3.1.16, 2.3.1.9). Catalysed by acetyl-CoA C-acetyltransferase: AI22_07990, AI22_16665, AI22_18085, AI22_21050, AI22_28410; acetyl-CoA acyltransferase: AI22_23170, fadA, AI22_25855.

## Fatty acid biosynthesis, initiation (module M00082, complete in this genome)
1. Acetyl-CoA => Malonyl-CoA. ATP + Acetyl-CoA + HCO3- <=> ADP + Orthophosphate + Malonyl-CoA (R00742, EC 6.4.1.2). Catalysed by acetyl-CoA carboxylase, biotin carboxylase subunit: AI22_01405, AI22_07655; acetyl-CoA carboxylase carboxyl transferase subunit alpha: AI22_26690; acetyl-CoA carboxylase carboxyl transferase subunit beta: AI22_24060; acetyl-CoA carboxylase biotin carboxyl carrier protein: AI22_01410, AI22_07660.
2. Malonyl-CoA => Malonyl-[acyl-carrier protein]. Malonyl-CoA + Acyl-carrier protein <=> CoA + Malonyl-[acyl-carrier protein] (R01626, EC 2.3.1.39). Catalysed by [acyl-carrier-protein] S-malonyltransferase: AI22_23315.
3. From the substrate of step 1: Acetyl-CoA => Acetyl-[acyl-carrier protein]. Reaction R01624. No gene is listed for this step.
4. Acetyl-[acyl-carrier protein] + Malonyl-[acyl-carrier protein] => Acetoacetyl-[acp]. Reaction R04355 (AI22_03390, AI22_16010, AI22_15540, AI22_23300), as in step 1 of module M00083.
* Alternative to steps 3-4: Acetyl-CoA + Malonyl-[acyl-carrier protein] => Acetoacetyl-[acp]. Acetyl-CoA + Malonyl-[acyl-carrier protein] <=> Acetoacetyl-[acp] + CoA + CO2 (R10707, EC 2.3.1.180). Catalysed by 3-oxoacyl-[acyl-carrier-protein] synthase III: AI22_13445, AI22_25205; acetoacetyl-[acyl-carrier protein] synthase: AI22_05990.

## Further reactions
* Hexadecanoic acid => Palmitoyl-CoA. ATP + Hexadecanoic acid + CoA <=> AMP + Palmitoyl-CoA + Diphosphate (R01280, EC 6.2.1.3). Catalysed by long-chain-fatty-acid---CoA ligase: AI22_16050, AI22_25020, AI22_25025.
* Hexadecanoyl-[acp] => 3-Oxostearoyl-[acp]. Hexadecanoyl-[acp] + Malonyl-[acyl-carrier protein] <=> 3-Oxostearoyl-[acp] + Acyl-carrier protein + CO2 (R07762, EC 2.3.1.179, 2.3.1.41). Catalysed by 3-oxoacyl-[acyl-carrier-protein] synthase I: AI22_03390, AI22_16010; 3-oxoacyl-[acyl-carrier-protein] synthase II: AI22_15540, AI22_23300.
* 3-Oxostearoyl-[acp] => (3R)-3-Hydroxyoctadecanoyl-[acyl-carrier protein]. 3-Oxostearoyl-[acp] + NADPH + H+ <=> (3R)-3-Hydroxyoctadecanoyl-[acyl-carrier protein] + NADP+ (R07763, EC 1.1.1.100). Catalysed by 3-oxoacyl-[acyl-carrier protein] reductase: AI22_02975, AI22_04170, AI22_07985, fabG, AI22_14905, AI22_29230.
* (3R)-3-Hydroxyoctadecanoyl-[acyl-carrier protein] => (2E)-Octadecenoyl-[acp]. (3R)-3-Hydroxyoctadecanoyl-[acyl-carrier protein] <=> (2E)-Octadecenoyl-[acp] + H2O (R07764, EC 2.3.1.-, 4.2.1.-). Catalysed by 3-hydroxyacyl-[acyl-carrier-protein] dehydratase: AI22_26720.
* (2E)-Octadecenoyl-[acp] => Octadecanoyl-[acyl-carrier protein]. (2E)-Octadecenoyl-[acp] + NADH + H+ <=> Octadecanoyl-[acyl-carrier protein] + NAD+ (R07765, EC 1.3.1.9). Catalysed by enoyl-[acyl-carrier protein] reductase I: AI22_17060.
* Links Stearoyl-CoA and Oleoyl-CoA. Stearoyl-CoA + 2 Ferrocytochrome b5 + Oxygen + 2 H+ <=> Oleoyl-CoA + 2 Ferricytochrome b5 + 2 H2O (R02222, EC 1.14.19.1). Catalysed by stearoyl-CoA desaturase (Delta-9 desaturase): AI22_02470.
* Links Stearoyl-CoA and Oleoyl-CoA. Stearoyl-CoA + NADPH + H+ + Oxygen <=> Oleoyl-CoA + NADP+ + 2 H2O (R12048, EC 1.14.19.-). Catalysed by NADPH-dependent stearoyl-CoA 9-desaturase: AI22_07455; stearoyl-CoA 9-desaturase NADPH oxidoreductase: AI22_07450.

## Modules complete in this genome
* beta-Oxidation, acyl-CoA synthesis (M00086)
* Fatty acid biosynthesis, initiation (M00082)
* Fatty acid biosynthesis, elongation (M00083)
* beta-Oxidation (M00087)

## Related pathways
* Citrate cycle (TCA cycle)
